SRR9219898.asm1 (Gibbons-Lab/2021_microbiome_course_data): Propanoate metabolism
Organism: an organism or community that the file does not name
5 reactions and 3 genes.
The model file names no subsystems; reactions are grouped by the subsystem or pathway that their identifiers have in BiGG, VMH, KEGG or MetaCyc, so a group may be only a fragment of its pathway.

1. Acetyl-CoA synthase (propionate), EC 6.2.1.17
   ATP + Coenzyme A + Propionate (n-C3:0) => AMP + Propanoyl-CoA + Diphosphate  (cytosol)
   Genes: k141_14_64 or k141_25_99

2. PACPT_1
   Coenzyme A + Propionyladenylate <=> AMP + Propanoyl-CoA  (cytosol)
   Genes: k141_14_64

3. Propionyl-CoA carboxylase, EC 6.4.1.3
   ATP + Bicarbonate + Propanoyl-CoA => ADP + H+ + (S)-Methylmalonyl-CoA + Phosphate  (cytosol)
   Genes: k141_45_47

4. APAT_1
   ATP + Propionate (n-C3:0) <=> Propionyladenylate + Diphosphate  (cytosol)
   Genes: k141_14_64

5. (S)-Methylmalonate semialdehyde:NAD+ oxidoreductase (CoA-propanoylating), EC 1.2.1.27
   Coenzyme A + (S)-Methylmalonate semialdehyde + Nicotinamide adenine dinucleotide => CO2 + Nicotinamide adenine dinucleotide - reduced + Propanoyl-CoA  (cytosol)

Genes: k141_14_64, k141_25_99, k141_45_47